A KEGG organism pathway
Organism: Mycobacterium avium subsp. paratuberculosis MAP4 (Prokaryotes > Bacteria > Actinomycetota > Mycobacterium)
The steps and any description are KEGG's general ones. This genome's genes are matched to them by orthology.
Only part of this genome's gene assignments is listed here.

Reactions:
Long-chain acyl-CoA + Primary alcohol => Wax ester. Long-chain acyl-CoA + Long-chain alcohol <=> CoA + Wax ester (R13459, EC 2.3.1.75). Catalysed by wax synthase / diacylglycerol O-acyltransferase: MAP4_0117, MAP4_0300, MAP4_0437, MAP4_1523, MAP4_1857, MAP4_2391, MAP4_2697, MAP4_3523.
Long-chain acyl-CoA => Long-chain alcohol. Long-chain acyl-CoA + 2 NADPH + 2 H+ <=> Long-chain alcohol + 2 NADP+ + CoA (R10104, EC 1.2.1.84). Catalysed by alcohol-forming fatty acyl-CoA reductase: MAP4_0295.

This pathway is Cutin, suberine and wax biosynthesis - Mycobacterium avium subsp. paratuberculosis MAP4.
KEGG pathway mao00073
Class: Metabolism > Lipid metabolism
